glucosinolate biosynthesis from tetrahomomethionine in an organism or community that the file does not name
Subsystem of C_symbiosum (DriesClose/Validation-PaRMMoSaHN), a genome-scale metabolic model of an organism or community that the file does not name. It holds 7 reactions and 1 gene.

1. L-Cysteine hydrogen-sulfide-lyase (deaminating; pyruvate-forming) (rxn00566_c0), EC 4.4.1.1, 4.2.1.15
   H2O + L-Cysteine → H+ + Pyruvate + NH3 + H2S  (cytosol)
   Genes: NOEMGP_01710

2. L-Cystine L-Cysteine-lyase (deaminating) (rxn01735_c0), EC 4.4.1.1, 4.2.1.15
   H2O + L-Cystine ⇌ Pyruvate + NH3 + Thiocysteine  (cytosol)
   Genes: NOEMGP_01710

3. Cystathionine L-homocysteine-lyase (deaminating) (rxn00950_c0), EC 4.4.1.13, 4.4.1.6, 4.4.1.8
   H2O + Cystathionine → Pyruvate + NH3 + Homocysteine  (cytosol)
   Genes: NOEMGP_01710

4. Selenocystathionine L-homocysteine-lyase (deaminating) (rxn03379_c0), EC 4.4.1.13, 4.4.1.6, 4.4.1.8
   H2O + Selenocystathionine → Pyruvate + NH3 + Selenohomocysteine  (cytosol)
   Genes: NOEMGP_01710

5. S-Alkyl-L-cysteine alkylthiol-lyase (deaminating) (rxn06282_c0), EC 4.4.1.13, 4.4.1.6, 4.4.1.8
   H2O + H+ + S-Alkyl-L-cysteine → Pyruvate + NH3 + Alkyl thiol  (cytosol)
   Genes: NOEMGP_01710

6. RS-CH2-CH(NH3+)COO- thiol-lyase (deaminating) (rxn06404_c0), EC 4.4.1.13, 4.4.1.6, 4.4.1.8
   H2O + H+ + S-Aryl-L-cysteine → Pyruvate + NH3 + RSH  (cytosol)
   Genes: NOEMGP_01710

7. L-cystathionine L-homocysteine-lyase (deaminating; pyruvate-forming) (rxn15166_c0), EC 4.4.1.13, 4.4.1.6, 4.4.1.8
   H2O + (2R)-2-azaniumyl-4-{[(2R)-2-azaniumyl-2-carboxylatoethyl]sulfanyl}butanoate → Pyruvate + NH3 + Homocysteine  (cytosol)
   Genes: NOEMGP_01710